Organism: Saccharomyces cerevisiae
Category: Metabolite Pathway / Metabolic

Summary
Phosphatidyl ethanolamine reacts with S-adenosylmethionine through a phosphatdylethanolamine N-methyltransferase resulting in the release of hydrogen ion and S-adenosylhomocysteine an a PE-NMe. The PE-NMe reacts with S'-adenosylmethionine through a phosphotidyl-N-methylethanolamine N-methyltransferase resulting in the release of hydrogen ion, s-adenosylhomocysteine and PE-NMe2. The PE-NMe2 reacts with s-adenosylmethionine through a phosphotidyl-N-methylethanolamine N-methyltransferase resuilting in the release of hydrogen ion, s-adenosylhomocysteine and PC

Steps
1. PE(14:1(9Z)/15:0) + S-Adenosylmethionine => S-Adenosylhomocysteine + Hydrogen Ion + PE-NMe(14:1(9Z)/15:0); enzyme: Phosphatidylethanolamine N-methyltransferase (CHO2); EC 2.1.1.17
2. PE-NMe(14:1(9Z)/15:0) + S-Adenosylmethionine => S-Adenosylhomocysteine + Hydrogen Ion + PE-NMe2(14:1(9Z)/15:0); enzyme: Phosphatidyl-N-methylethanolamine N-methyltransferase (OPI3); EC 2.1.1.17,2.1.1.71
3. PE-NMe2(14:1(9Z)/15:0) + S-Adenosylmethionine => S-Adenosylhomocysteine + PC(14:1(9Z)/15:0) + Hydrogen Ion; enzyme: Phosphatidyl-N-methylethanolamine N-methyltransferase (OPI3)

Proteins
Phosphatidyl-N-methylethanolamine N-methyltransferase (OPI3, P05375); Phosphatidylethanolamine N-methyltransferase (CHO2, P05374)

Metabolites
Hydrogen Ion; PC(14:1(9Z)/15:0); PE(14:1(9Z)/15:0); PE-NMe(14:1(9Z)/15:0); PE-NMe2(14:1(9Z)/15:0); S-Adenosylhomocysteine; S-Adenosylmethionine

References
PMID 20656373, PMID 11115895, PMID 16246068, PMID 8585325, PMID 2445736, PMID 9169869, PMID 8840504, PMID 8641269

Pathway: Phosphatidylcholine Biosynthesis PC(14:1(9Z)/15:0) (SMP0002546, PW002816)